Cardiolipin Biosynthesis CL(18:2(9Z,12Z)/20:5(5Z,8Z,11Z,14Z,17Z)/20:3(11Z,14Z,17Z)/20:2(11Z,14Z)) (SMP0218418)

Organism: Homo sapiens
Category: Metabolic

Description
Cardiolipin (CL) is an important component of the inner mitochondrial membrane where it constitutes about 20% of the total lipid composition. It is essential for the optimal function of numerous enzymes that are involved in mitochondrial energy metabolism (Wikipedia). Cardiolipin biosynthesis occurs mainly in the mitochondria, but there also exists an alternative synthesis route for CDP-diacylglycerol that takes place in the endoplasmic reticulum. This second route may supplement this pathway. All membrane-localized enzymes are coloured dark green in the image. First, dihydroxyacetone phosphate (or glycerone phosphate) from glycolysis is used by the cytosolic enzyme glycerol-3-phosphate dehydrogenase [NAD(+)] to synthesize sn-glycerol 3-phosphate. Second, the mitochondrial outer membrane enzyme glycerol-3-phosphate acyltransferase esterifies an acyl-group to the sn-1 position of sn-glycerol 3-phosphate to form 1-acyl-sn-glycerol 3-phosphate (lysophosphatidic acid or LPA). Third, the enzyme 1-acyl-sn-glycerol-3-phosphate acyltransferase converts LPA into phosphatidic acid (PA or 1,2-diacyl-sn-glycerol 3-phosphate) by esterifying an acyl-group to the sn-2 position of the glycerol backbone. PA is then transferred to the inner mitochondrial membrane to continue cardiolipin synthesis. Fourth, magnesium-dependent phosphatidate cytidylyltransferase catalyzes the conversion of PA into CDP-diacylglycerol. Fifth, CDP-diacylglycerol--glycerol-3-phosphate 3-phosphatidyltransferase synthesizes phosphatidylglycerophosphate (PGP). Sixth, phosphatidylglycerophosphatase and protein-tyrosine phosphatase dephosphorylates PGP to form phosphatidylglycerol (PG). Last, cardiolipin synthase catalyzes the synthesis of cardiolipin by transferring a phosphatidyl group from a second CDP-diacylglycerol to PG. It requires a divalent metal cation cofactor.

References
PMID 16678169, PMID 21173190, PMID 22409430, PMID 16460752, PMID 24549054, PMID 7772607, PMID 14702039, PMID 17974005